Lactobacillus acidophilus La-14 (Tjmoutinho/Lactobacillus): Cysteine and methionine metabolism
Organism: Lactobacillus acidophilus
8 reactions and 10 genes.
The model file names no subsystems; reactions are grouped by the subsystem or pathway that their identifiers have in BiGG, VMH, KEGG or MetaCyc, so a group may be only a fragment of its pathway.

1. Methylthioadenosine methylthioribohydrolase, EC 3.2.2.16, 3.2.2.9
   H2O + 5-Methylthioadenosine <-> Adenine + 5-Methylthio-D-ribose  (cytosol)
   Genes: 1314884_._3_._peg_._790 and 1314884_._3_._peg_._790

2. S-Adenosyl-L-homocysteine homocysteinylribohydrolase, EC 3.2.2.9
   H2O + S-Adenosyl-homocysteine <-> Adenine + S-Ribosylhomocysteine  (cytosol)
   Genes: 1314884_._3_._peg_._790 and 1314884_._3_._peg_._790

3. 3-Mercaptolactate:NAD+ oxidoreductase, EC 1.1.1.27
   NAD + 3-Mercaptolactate <-> NADH + H+ + Mercaptopyruvate  (cytosol)
   Genes: 1314884_._3_._peg_._1453 or 1314884_._3_._peg_._257 or 1314884_._3_._peg_._875

4. Succinyl-CoA:L-homoserine O-succinyltransferase, EC 2.3.1.46
   Succinyl-CoA + L-Homoserine -> CoA + O-Succinyl-L-homoserine  (cytosol)
   Genes: 1314884_._3_._peg_._1185

5. S-Adenosyl-L-methionine:L-homocysteine S-methyltransferase, EC 2.1.1.10
   S-Adenosyl-L-methionine + Homocysteine -> S-Adenosyl-homocysteine + L-Methionine + H+  (cytosol)
   Genes: 1314884_._3_._peg_._962

6. ATP:L-methionine S-adenosyltransferase, EC 2.5.1.6
   H2O + ATP + L-Methionine -> Phosphate + PPi + S-Adenosyl-L-methionine + H+  (cytosol)
   Genes: 1314884_._3_._peg_._1556

7. O3-acetyl-L-serine:hydrogen-sulfide 2-amino-2-carboxyethyltransferase, EC 2.5.1.47, 2.5.1.65
   H2S + O-Acetyl-L-serine -> Acetate + L-Cysteine  (cytosol)
   Genes: 1314884_._3_._peg_._1186

8. L-Cysteine hydrogen-sulfide-lyase (deaminating; pyruvate-forming), EC 4.1.99.1, 4.4.1.1, 4.4.1.28
   H2O + L-Cysteine -> NH3 + Pyruvate + H+ + H2S  (cytosol)
   Genes: 1314884_._3_._peg_._1045 or 1314884_._3_._peg_._1046

Genes: 1314884_._3_._peg_._790, 1314884_._3_._peg_._962, 1314884_._3_._peg_._1186, 1314884_._3_._peg_._1045, 1314884_._3_._peg_._1046, 1314884_._3_._peg_._1556, 1314884_._3_._peg_._1453, 1314884_._3_._peg_._257, 1314884_._3_._peg_._875, 1314884_._3_._peg_._1185